Vitamin B6 metabolism in Lactiplantibacillus plantarum
Subsystem of Lactobacillus plantarum strain XJ25 (Tjmoutinho/Lactobacillus), a genome-scale metabolic model of Lactiplantibacillus plantarum. It holds 7 reactions and 4 genes.
The model file names no subsystems; reactions are grouped by the subsystem or pathway that their identifiers have in BiGG, VMH, KEGG or MetaCyc, so a group may be only a fragment of its pathway.

reaction | equation | compartment | EC | gene rule | PMID
rxn01331_c: D-erythrose 4-phosphate:NAD+ oxidoreductase | H2O + NAD + D-Erythrose4-phosphate -> NADH + 2 H+ + 4-Phosphoerythronate | cytosol | 1.2.1.72 | 1590_._290_._peg_._1729 | -
rxn00124_c: ATP:pyridoxal 5'-phosphotransferase | ATP + Pyridoxal <-> ADP + Pyridoxal phosphate + H+ | cytosol | 2.7.1.35 | 1590_._290_._peg_._785 | -
rxn03446_c: O-Phospho-4-hydroxy-L-threonine phospho-lyase (adding water) | H2O + 4-(Phosphonooxy)-threonine -> Phosphate + 4-Hydroxy-L-threonine | cytosol | 4.2.3.1 | 1590_._290_._peg_._2920 | -
rxn01396_c: ATP:pyridoxine 5'-phosphotransferase | ATP + Pyridoxol <-> ADP + H+ + Pyridoxine phosphate | cytosol | 2.7.1.-, 2.7.1.35 | 1590_._290_._peg_._785 | -
rxn01807_c: ATP:pyridoxal 5'-phosphotransferase | ATP + PM <-> ADP + H+ + Pyridoxamine phosphate | cytosol | 2.7.1.35 | 1590_._290_._peg_._785 | -
rxn03445_c: O-Phospho-4-hydroxy-L-threonine:2-oxoglutarate aminotransferase | 2-Oxoglutarate + 4-(Phosphonooxy)-threonine <-> L-Glutamate + 2-Oxo-3-hydroxy-4-phosphobutanoate | cytosol | 2.6.1.52 | 1590_._290_._peg_._232 | -
rxn05144_c: Pyridoxal 5-phosphate synthase | L-Glutamine + Glyceraldehyde3-phosphate + D-Ribulose5-phosphate -> 3 H2O + Phosphate + Pyridoxal phosphate + L-Glutamate + H+ | cytosol | - | - | -

Genes: 1590_._290_._peg_._1729, 1590_._290_._peg_._785, 1590_._290_._peg_._2920, 1590_._290_._peg_._232